# Cardiolipin Biosynthesis CL(16:0/18:2(9Z,12Z)/20:4(5Z,8Z,11Z,14Z)/20:4(5Z,8Z,11Z,14Z)) (SMP0083792, PW084810)

Organism: Caenorhabditis elegans
Category: Metabolic

## Description
Cardiolipin (CL) is an important component of the inner mitochondrial membrane where it constitutes about 20% of the total lipid composition. It is essential for the optimal function of numerous enzymes that are involved in mitochondrial energy metabolism (Wikipedia). Cardiolipin biosynthesis occurs mainly in the mitochondria, but there also exists an alternative synthesis route for CDP-diacylglycerol that takes place in the endoplasmic reticulum. This second route may supplement this pathway. All membrane-localized enzymes are coloured dark green in the image. First, dihydroxyacetone phosphate (or glycerone phosphate) from glycolysis is used by the cytosolic enzyme glycerol-3-phosphate dehydrogenase [NAD(+)] to synthesize sn-glycerol 3-phosphate. Second, the mitochondrial outer membrane enzyme glycerol-3-phosphate acyltransferase esterifies an acyl-group to the sn-1 position of sn-glycerol 3-phosphate to form 1-acyl-sn-glycerol 3-phosphate (lysophosphatidic acid or LPA). Third, the enzyme 1-acyl-sn-glycerol-3-phosphate acyltransferase converts LPA into phosphatidic acid (PA or 1,2-diacyl-sn-glycerol 3-phosphate) by esterifying an acyl-group to the sn-2 position of the glycerol backbone. PA is then transferred to the inner mitochondrial membrane to continue cardiolipin synthesis. Fourth, magnesium-dependent phosphatidate cytidylyltransferase catalyzes the conversion of PA into CDP-diacylglycerol. Fifth, CDP-diacylglycerol--glycerol-3-phosphate 3-phosphatidyltransferase synthesizes phosphatidylglycerophosphate (PGP). Sixth, phosphatidylglycerophosphatase and protein-tyrosine phosphatase dephosphorylates PGP to form phosphatidylglycerol (PG). Last, cardiolipin synthase catalyzes the synthesis of cardiolipin by transferring a phosphatidyl group from a second CDP-diacylglycerol to PG.

## Steps
1. NADH + Dihydroxyacetone phosphate + Hydrogen Ion => NAD + Glycerol 3-phosphate; catalysed by Glycerol-3-phosphate dehydrogenase [NAD(+)], cytoplasmic (gpdh-2)
2. Palmityl-CoA + Glycerol 3-phosphate => Coenzyme A + LPA(16:0/0:0); catalysed by Probable glycerol-3-phosphate acyltransferase, mitochondrial (acl-6)
3. Linoleoyl-CoA + LPA(16:0/0:0) => Coenzyme A + PA(16:0/18:2(9Z,12Z)); catalysed by Putative 1-acyl-sn-glycerol-3-phosphate acyltransferase acl-1 (acl-1)
4. Transport: PA(16:0/18:2(9Z,12Z)) [Mitochondrial Outer Membrane] => PA(16:0/18:2(9Z,12Z)) [Mitochondrial Inner Membrane]
5. Cytidine triphosphate + PA(16:0/18:2(9Z,12Z)) => CDP-DG(16:0/18:2(9Z,12Z)) + Pyrophosphate; catalysed by Phosphatidate cytidylyltransferase (cdgs-1); EC 2.7.7.41
6. CDP-DG(16:0/18:2(9Z,12Z)) + Glycerol 3-phosphate => Cytidine monophosphate + PGP(16:0/18:2(9Z,12Z)); catalysed by CDP-diacylglycerol--glycerol-3-phosphate 3-phosphatidyltransferase (pgs-1); EC 2.7.8.5
7. Water + PGP(16:0/18:2(9Z,12Z)) => PG(16:0/18:2(9Z,12Z)) + Phosphate; catalysed by Uncharacterized protein (F13D11.3)
8. PG(16:0/18:2(9Z,12Z)) + CDP-DG(20:4(5Z,8Z,11Z,14Z)/20:4(5Z,8Z,11Z,14Z)) => Cytidine monophosphate + CL(16:0/18:2(9Z,12Z)/20:4(5Z,8Z,11Z,14Z)/20:4(5Z,8Z,11Z,14Z)); catalysed by Probable cardiolipin synthase (CMP-forming) (crls-1)

## Linked pathways
Glycolysis via Dihydroxyacetone phosphate

## Proteins
Probable glycerol-3-phosphate dehydrogenase 2 (gpdh-2, P34517); Probable cardiolipin synthase (CMP-forming) (crls-1, O01916); Uncharacterized protein (F13D11.3, Q19388); CDP-diacylglycerol--glycerol-3-phosphate 3-phosphatidyltransferase (pgs-1, Q9BL79); Phosphatidate cytidylyltransferase (cdgs-1, P53439); Putative 1-acyl-sn-glycerol-3-phosphate acyltransferase acl-1 (acl-1, Q93841); Probable glycerol-3-phosphate acyltransferase, mitochondrial (acl-6, Q22949)

## Metabolites
CDP-DG(16:0/18:2(9Z,12Z)); CDP-DG(20:4(5Z,8Z,11Z,14Z)/20:4(5Z,8Z,11Z,14Z)); CL(16:0/18:2(9Z,12Z)/20:4(5Z,8Z,11Z,14Z)/20:4(5Z,8Z,11Z,14Z)); Coenzyme A; Cytidine monophosphate; Cytidine triphosphate; Dihydroxyacetone phosphate; Glycerol 3-phosphate; Hydrogen Ion; LPA(16:0/0:0); Linoleoyl-CoA; NAD; NADH; PA(16:0/18:2(9Z,12Z)); PG(16:0/18:2(9Z,12Z)); PGP(16:0/18:2(9Z,12Z)); Palmityl-CoA; Phosphate; Pyrophosphate; Water